AGORA2 Staphylococcus epidermidis VCU109: genome-scale metabolic model of Staphylococcus epidermidis VCU109 (version 2.01)
AGORA2 reconstructs the metabolism of human-associated microbes: drafts from KBase/ModelSEED refined with the DEMETER pipeline (Heinken et al. 2023, PMID 36658342).

The model has 1669 reactions, 1582 metabolites and 1128 genes. Metabolites by compartment: cytosol 1405, extracellular space 177.

Subsystems (reactions, genes):
- Exchange/demand reaction: 193, 124
- Glycerophospholipid metabolism: 176, 69
- Transport, extracellular: 169, 128
- Fatty acid synthesis: 120, 13
- Cell wall biosynthesis: 83, 50
- Nucleotide interconversion: 69, 49
- Valine, leucine, and isoleucine metabolism: 37, 33
- Arginine and proline metabolism: 34, 51
- Xenobiotics metabolism: 32, 34
- Glycolysis/gluconeogenesis: 31, 55
- Folate metabolism: 29, 28
- Pyruvate metabolism: 29, 47
- Ubiquinone and other terpenoid-quinone biosynthesis: 25, 12
- Methionine and cysteine metabolism: 25, 34
- Pyrimidine synthesis: 23, 15
- Citric acid cycle: 22, 28
- Fatty acid oxidation: 22, 16
- Glycine, serine, alanine, and threonine metabolism: 22, 30
- Pentose phosphate pathway: 21, 31
- Peptide metabolism: 18, 4
- Miscellaneous: 17, 32
- Flavonoid, isoflavonoid, and polyphenol metabolism: 17, 16
- Reactions with no subsystem: 16, 25
- Tryptophan metabolism: 14, 21
- Fructose and mannose metabolism: 14, 25
- Lysine metabolism: 13, 19
- Pyrimidine catabolism: 13, 13
- Purine catabolism: 13, 15
- Histidine metabolism: 13, 19
- Phenylalanine metabolism: 13, 14
- Thiamine metabolism: 13, 25
- CoA synthesis: 12, 13
- Vitamin B2 metabolism: 12, 14
- NAD metabolism: 12, 11
- Vitamin B12 metabolism: 11, 7
- Aminosugar metabolism: 11, 17
- Purine synthesis: 11, 13
- Alanine and aspartate metabolism: 11, 9
- Propanoate metabolism: 10, 17
- Glutathione metabolism: 10, 11
- Glutamate metabolism: 10, 13
- Biotin metabolism: 10, 12
- Terpenoid backbone biosynthesis: 10, 9
- Heme synthesis: 10, 10
- Pentose and glucuronate interconversions: 9, 12
- Beta-alanine metabolism: 9, 16
- Urea cycle: 9, 12
- Sulfur metabolism: 8, 15
- Vitamin B6 metabolism: 7, 9
- Glyoxylate and dicarboxylate metabolism: 7, 13
- Tyrosine metabolism: 7, 14
- Drug metabolism: 7, 4
- Squalene and cholesterol synthesis: 7, 16
- Galactose metabolism: 6, 11
- Inositol phosphate metabolism: 6, 5
- Butanoate metabolism: 5, 10
- Starch and sucrose metabolism: 5, 5
- Nucleotide salvage pathway: 4, 7
- Phenylpropanoid biosynthesis: 4, 2
- Nucleotide sugar metabolism: 4, 7
- Cholesterol metabolism: 4, 4
- O-glycan degradation: 4, 1
- Vitamin A metabolism: 4, 9
- Selenoamino acid metabolism: 4, 7
- Unassigned: 4, 7
- Methane metabolism: 3, 3
- Tetrahydrobiopterin metabolism: 3, 3
- Bile acid metabolism: 3, 6
- Sphingolipid metabolism: 3, 3
- Fatty acid biosynthesis: 3, 3
- Naphthalene degradation: 3, 1
- ROS detoxification: 3, 7
- Polycyclic aromatic hydrocarbon degradation: 2, 1
- Benzoate degradation: 2, 2
- Zeatin biosynthesis: 2, 2
- D-Arginine and D-ornithine metabolism: 2, 1
- Toluene degradation: 2, 4
- Aminobenzoate degradation: 2, 4
- N-glycan degradation: 2, 1
- Atrazine degradation: 2, 3
- C5-branched dibasic acid metabolism: 2, 4
- Oxidative phosphorylation: 2, 6
- tRNA Charging: 2, 3
- Geraniol degradation: 2, 5
- Bile acid synthesis: 2, 7
- Taurine and hypotaurine metabolism: 2, 3
- Histone phosphorylation: 2, 4
- Limonene and pinene degradation: 2, 2
- Nitrogen metabolism: 2, 1
- Others: 2, 4
- Plant polysaccharide degradation: 1, 1
- Indole alkaloid biosynthesis: 1, 1
- Steroid metabolism: 1, 3
- Nicotine degradation: 1, 1
- Arachidonic acid metabolism: 1, 2
- Ubiquinone synthesis: 1, 1
- Biosynthesis of siderophore group nonribosomal peptides: 1, 1
- Lipopolysaccharide biosynthesis: 1, 2
- Primary amine metabolism: 1, 2
- Cyanoamino acid metabolism: 1, 4
- Lipoate metabolism: 1, 1
- Isoquinoline alkaloid biosynthesis: 1, 2